One subsystem of Model Exported from COBRA Toolbox (emilpaulitz/PCM), a genome-scale metabolic model of an organism or community that the file does not name: 9 reactions and 7 genes.

reaction | equation | compartment | EC | gene rule | PMID
coproporphyrinogen III oxidase d0 | O2, oxygen + 2 H+, proton + Coproporphyrinogen_III + 0.639149 prot_G00359 → 2 H2O, water + Protoporphyrinogen_IX + 2 CO2, carbon dioxide | chloroplast | 1.3.3.3 | ATCol_0_1G12320 | -
protoporphyrinogen-IX:oxygen oxidoreductase | 3 O2, oxygen + Protoporphyrinogen_IX + 2.22153 prot_G01022 → 3 Hydrogen peroxide + Protoporphyrin | chloroplast | 1.3.3.4 | ATCol_0_4G16500 | -
protoheme ferro-lyase (protoporphyrin-forming) | Protoporphyrin + Fe2+ + 183.091 prot_O04921 → Heme + 2 H+, proton | chloroplast | 4.98.1.1 | At2g30390 | -
protoheme ferro-lyase (protoporphyrin-forming) (reversible) | Heme + 2 H+, proton + 0.0271164 prot_O04921 → Protoporphyrin + Fe2+ | chloroplast | 4.98.1.1 | At2g30390 | -
protoheme ferro-lyase (protoporphyrin-forming) | Protoporphyrin + Fe2+ + 40.071 prot_P42043 → Heme + 2 H+, proton | chloroplast | 4.98.1.1 | At5g26030 | -
protoheme ferro-lyase (protoporphyrin-forming) (reversible) | Heme + 2 H+, proton + 0.02492 prot_P42043 → Protoporphyrin + Fe2+ | chloroplast | 4.98.1.1 | At5g26030 | -
coproporphyrinogen III oxidase d0 | O2, oxygen + 2 H+, proton + Coproporphyrinogen_III + 0.59342 prot_G00936 → 2 H2O, water + Protoporphyrinogen_IX + 2 CO2, carbon dioxide | chloroplast | 1.3.3.3 | ATCol_0_4G18080 | -
uroporphyrinogen III decarboxylase d0 | 4 H+, proton + Uroporphyrinogen_III + 31.9444 prot_G00514 → Coproporphyrinogen_III + 4 CO2, carbon dioxide | chloroplast | 4.1.1.37 | ATCol_0_2G44900 | -
uroporphyrinogen III decarboxylase d0 | 4 H+, proton + Uroporphyrinogen_III + 33.9064 prot_G00836 → Coproporphyrinogen_III + 4 CO2, carbon dioxide | chloroplast | 4.1.1.37 | ATCol_0_3G23460 | -

Subsystem: MetaCyc:heme b biosynthesis I (aerobic)